Lysine metabolism in an organism or community that the file does not name
Subsystem of lane121s003953_shovill (franciscozorrilla/soil_auxo), a genome-scale metabolic model of an organism or community that the file does not name. It holds 5 reactions and 2 genes.
The model file names no subsystems; reactions are grouped by the subsystem or pathway that their identifiers have in BiGG, VMH, KEGG or MetaCyc, so a group may be only a fragment of its pathway.

reaction | equation | compartment | EC | gene rule | PMID
DAPAT: Cadaverine aminotranferase | 1,5-Diaminopentane + 2-Oxoglutarate -> L-Glutamate + H2O + H+ + Piperideine | cytosol | - | - | -
APTNAT: 5-aminopentanoate:2-oxoglutarate aminotransferase | 5-Aminopentanoate + 2-Oxoglutarate <-> L-Glutamate + 5-Oxopentanoate | cytosol | 2.6.1.48 | - | -
OXPTNDH: Glutarate-semialdehyde:NAD+ oxidoreductase | H2O + Nicotinamide adenine dinucleotide + 5-Oxopentanoate <-> Glutarate + 2 H+ + Nicotinamide adenine dinucleotide - reduced | cytosol | 1.2.1.20 | contig00001_401 | -
GLCOAS: Glutaryl-CoA synthetase | ATP + Coenzyme A + Glutarate -> ADP + Glutaryl-CoA mitochondria + Phosphate | cytosol | 6.2.1.6 | - | -
PPRDNDH: Piperideine dehydrogenase | 2 H2O + Nicotinamide adenine dinucleotide + Piperideine -> 5-Aminopentanoate + H+ + Nicotinamide adenine dinucleotide - reduced | cytosol | 1.5.1 | contig00016_18 | -